faecalibacterium_taiwanense (brovolia/bacmodel): propanoyl-CoA degradation II
Organism: Faecalibacterium taiwanense
6 reactions and 2 genes.

1. 3-Hydroxypropionyl-CoA hydro-lyase (rxn02181_c0), EC 4.2.1.116
   3-Hydroxypropanoyl-CoA <=> H2O + Acrylyl-CoA  (cytosol)

2. acyl-CoA oxidase (octadecanoyl-CoA), peroxisomal (rxn09475_c0), EC 1.3.3.6
   H+ + O2 + strcoa => H2O2 + (2E)-Octadecenoyl-CoA  (cytosol)
   Genes: scaffold2_size492260_161 or scaffold6_size222276_116

3. acyl-CoA oxidase (hexadecanoyl-CoA), peroxisomal (rxn09476_c0), EC 1.3.3.6
   O2 + Palmitoyl-CoA => H2O2 + (2E)-Hexadecenoyl-CoA  (cytosol)
   Genes: scaffold2_size492260_161 or scaffold6_size222276_116

4. acyl-CoA oxidase (rxn09477_c0), EC 1.3.3.6
   O2 + Myristoyl-CoA => H2O2 + (2E)-Tetradecenoyl-CoA  (cytosol)
   Genes: scaffold2_size492260_161 or scaffold6_size222276_116

5. acyl-CoA oxidase (dodecanoyl-CoA), peroxisomal (rxn09478_c0), EC 1.3.3.6
   O2 + Lauroyl-CoA => H2O2 + (2E)-Dodecenoyl-CoA  (cytosol)
   Genes: scaffold2_size492260_161 or scaffold6_size222276_116

6. acyl-CoA oxidase (decanoyl-CoA), peroxisomal (rxn09479_c0), EC 1.3.3.6
   O2 + Decanoyl-CoA => H2O2 + (2E)-Decenoyl-CoA  (cytosol)
   Genes: scaffold2_size492260_161 or scaffold6_size222276_116